A KEGG organism pathway
Organism: Klebsiella pneumoniae subsp. pneumoniae KPNIH32 (Prokaryotes > Bacteria > Enterobacteria > Klebsiella)
Projected from a reference pathway through KEGG orthologs, so not all of it need apply to this organism.

Reaction sequence 1:
Step 1: Pyruvate + Thiamin diphosphate => 2-(alpha-Hydroxyethyl)thiamine diphosphate. Pyruvate + Thiamin diphosphate <=> 2-(alpha-Hydroxyethyl)thiamine diphosphate + CO2 (R00014, EC 1.2.4.1). Catalysed by pyruvate dehydrogenase E1 component: aceE (KPNIH32_04450).
Step 2: 2-(alpha-Hydroxyethyl)thiamine diphosphate + Enzyme N6-(lipoyl)lysine <=> [Dihydrolipoyllysine-residue acetyltransferase] S-acetyldihydrolipoyllysine + Thiamin diphosphate (R03270, EC 1.2.4.1). Catalysed by pyruvate dehydrogenase E1 component: aceE.
Step 3: [Dihydrolipoyllysine-residue acetyltransferase] S-acetyldihydrolipoyllysine => Acetyl-CoA + Enzyme N6-(dihydrolipoyl)lysine. Acetyl-CoA + Enzyme N6-(dihydrolipoyl)lysine <=> CoA + [Dihydrolipoyllysine-residue acetyltransferase] S-acetyldihydrolipoyllysine (R02569, EC 2.3.1.12). Catalysed by pyruvate dehydrogenase E2 component (dihydrolipoyllysine-residue acetyltransferase): aceF (KPNIH32_04455), KPNIH32_05260.
- Alternative to steps 1-3: Pyruvate => Acetyl-CoA. Pyruvate + CoA + NAD+ <=> Acetyl-CoA + CO2 + NADH + H+ (R00209, EC 1.2.1.104). Catalysed by pyruvate dehydrogenase E1 component: aceE; dihydrolipoyl dehydrogenase: KPNIH32_04460, KPNIH32_05255; pyruvate dehydrogenase E2 component (dihydrolipoyllysine-residue acetyltransferase): aceF, KPNIH32_05260. Alternatively: 2 Reduced ferredoxin + Acetyl-CoA + CO2 + 2 H+ <=> 2 Oxidized ferredoxin + Pyruvate + CoA (R01196, EC 1.2.7.1). Catalysed by pyruvate-ferredoxin/flavodoxin oxidoreductase: KPNIH32_12085. Alternatively: Pyruvate + CoA + Oxidized flavodoxin <=> Acetyl-CoA + CO2 + Reduced flavodoxin (R10866, EC 1.2.8.1). Catalysed by pyruvate-ferredoxin/flavodoxin oxidoreductase: KPNIH32_12085.
Step 4: Enzyme N6-(dihydrolipoyl)lysine <=> Enzyme N6-(lipoyl)lysine. Enzyme N6-(dihydrolipoyl)lysine + NAD+ <=> Enzyme N6-(lipoyl)lysine + NADH + H+ (R07618, EC 1.8.1.4). Catalysed by dihydrolipoyl dehydrogenase: KPNIH32_04460, KPNIH32_05255.

Reaction sequence 2:
Step 1: Octanoyl-[acp] => [Lipoyl-carrier protein E2]-N6-octanoyl-L-lysine. Octanoyl-[acp] + Lipoyl-carrier protein E2 <=> [Lipoyl-carrier protein E2]-N6-octanoyl-L-lysine + Acyl-carrier protein (R12427, EC 2.3.1.181). Catalysed by lipoyl(octanoyl) transferase: KPNIH32_07800.
Step 2: [Lipoyl-carrier protein E2]-N6-octanoyl-L-lysine => Enzyme N6-(dihydrolipoyl)lysine. [Lipoyl-carrier protein E2]-N6-octanoyl-L-lysine + [Fe-S] cluster scaffold protein carrying a [4Fe-4S]2+ cluster + 2 S-Adenosyl-L-methionine + 2 Reduced [2Fe-2S] ferredoxin + 8 H+ <=> Enzyme N6-(dihydrolipoyl)lysine + [Fe-S] cluster scaffold protein + 2 Hydrogen sulfide + 4 Fe2+ + 2 L-Methionine + 2 5'-Deoxyadenosine + 2 Oxidized [2Fe-2S] ferredoxin (R12423, EC 2.8.1.8). Catalysed by lipoyl synthase: KPNIH32_07790.
Step 3: From the substrate of step 1: Octanoyl-[acp] => [Glycine cleavage system H]-N6-octanoyl-L-lysine. Octanoyl-[acp] + Glycine cleavage system H <=> [Glycine cleavage system H]-N6-octanoyl-L-lysine + Acyl-carrier protein (R12428, EC 2.3.1.181). Catalysed by lipoyl(octanoyl) transferase: KPNIH32_07800.
Step 4: [Glycine cleavage system H]-N6-octanoyl-L-lysine => Dihydrolipoylprotein. [Glycine cleavage system H]-N6-octanoyl-L-lysine + [Fe-S] cluster scaffold protein carrying a [4Fe-4S]2+ cluster + 2 S-Adenosyl-L-methionine + 2 Reduced [2Fe-2S] ferredoxin + 8 H+ <=> Dihydrolipoylprotein + [Fe-S] cluster scaffold protein + 2 Hydrogen sulfide + 4 Fe2+ + 2 L-Methionine + 2 5'-Deoxyadenosine + 2 Oxidized [2Fe-2S] ferredoxin (R12424, EC 2.8.1.8). Catalysed by lipoyl synthase: KPNIH32_07790.

Reaction sequence 3:
Step 1: Glycine + Lipoylprotein <=> [Protein]-S8-aminomethyldihydrolipoyllysine + CO2 (R03425, EC 1.4.4.2). Catalysed by glycine cleavage system P protein (glycine dehydrogenase): KPNIH32_23030.
Step 2: [Protein]-S8-aminomethyldihydrolipoyllysine + Tetrahydrofolate <=> Dihydrolipoylprotein + 5,10-Methylenetetrahydrofolate + Ammonia (R04125, EC 2.1.2.10). Catalysed by glycine cleavage system T protein (aminomethyltransferase): gcvT (KPNIH32_23040).
Step 3: Dihydrolipoylprotein <=> Lipoylprotein. Dihydrolipoylprotein + NAD+ <=> Lipoylprotein + NADH + H+ (R03815, EC 1.8.1.4). Catalysed by dihydrolipoyl dehydrogenase: KPNIH32_04460, KPNIH32_05255.
Step 4: From the substrate of step 2: Glycine + Tetrahydrofolate => Ammonia + 5,10-Methylenetetrahydrofolate. Glycine + Tetrahydrofolate + NAD+ <=> 5,10-Methylenetetrahydrofolate + Ammonia + CO2 + NADH + H+ (R01221, EC 1.4.1.27). Catalysed by glycine cleavage system P protein (glycine dehydrogenase): KPNIH32_23030; dihydrolipoyl dehydrogenase: KPNIH32_04460, KPNIH32_05255; glycine cleavage system T protein (aminomethyltransferase): gcvT; glycine cleavage system H protein: KPNIH32_23035.

Further reactions:
- 2-Oxoglutarate + Thiamin diphosphate => 3-Carboxy-1-hydroxypropyl-ThPP. 2-Oxoglutarate + Thiamin diphosphate <=> 3-Carboxy-1-hydroxypropyl-ThPP + CO2 (R00621, EC 1.2.4.2). Catalysed by 2-oxoglutarate dehydrogenase E1 component: KPNIH32_08175.
- 3-Carboxy-1-hydroxypropyl-ThPP + Enzyme N6-(lipoyl)lysine <=> [Dihydrolipoyllysine-residue succinyltransferase] S-succinyldihydrolipoyllysine + Thiamin diphosphate (R03316, EC 1.2.4.2). Catalysed by 2-oxoglutarate dehydrogenase E1 component: KPNIH32_08175.
- [Dihydrolipoyllysine-residue succinyltransferase] S-glutaryldihydrolipoyllysine => Enzyme N6-(dihydrolipoyl)lysine + Glutaryl-CoA. Glutaryl-CoA + Enzyme N6-(dihydrolipoyl)lysine <=> CoA + [Dihydrolipoyllysine-residue succinyltransferase] S-glutaryldihydrolipoyllysine (R02571, EC 2.3.1.61). Catalysed by 2-oxoglutarate dehydrogenase E2 component (dihydrolipoamide succinyltransferase): KPNIH32_08180.
- [Dihydrolipoyllysine-residue succinyltransferase] S-succinyldihydrolipoyllysine => Succinyl-CoA + Enzyme N6-(dihydrolipoyl)lysine. Succinyl-CoA + Enzyme N6-(dihydrolipoyl)lysine <=> CoA + [Dihydrolipoyllysine-residue succinyltransferase] S-succinyldihydrolipoyllysine (R02570, EC 2.3.1.61). Catalysed by 2-oxoglutarate dehydrogenase E2 component (dihydrolipoamide succinyltransferase): KPNIH32_08180.
- (R)-Lipoate => Lipoyl-AMP. ATP + (R)-Lipoate <=> Diphosphate + Lipoyl-AMP (R07770, EC 6.3.1.20). Catalysed by lipoate---protein ligase: lplA (KPNIH32_03735).
- Octanoic acid => [Lipoyl-carrier protein E2]-N6-octanoyl-L-lysine. ATP + Octanoic acid + Lipoyl-carrier protein E2 <=> [Lipoyl-carrier protein E2]-N6-octanoyl-L-lysine + AMP + Diphosphate (R12429, EC 6.3.1.20). Catalysed by lipoate---protein ligase: lplA.
- (R)-Lipoate => Lipoylprotein. ATP + (R)-Lipoate + Glycine cleavage system H <=> Lipoylprotein + AMP + Diphosphate (R12433, EC 6.3.1.20). Catalysed by lipoate---protein ligase: lplA.
- Dihydrolipoate => Dihydrolipoyl-AMP. ATP + Dihydrolipoate <=> Dihydrolipoyl-AMP + Diphosphate (R12434). Catalysed by lipoate---protein ligase: lplA.
- (R)-Lipoate => Enzyme N6-(lipoyl)lysine. ATP + (R)-Lipoate + Lipoyl-carrier protein E2 <=> Enzyme N6-(lipoyl)lysine + AMP + Diphosphate (R12449, EC 6.3.1.20). Catalysed by lipoate---protein ligase: lplA.

Name of this pathway: Lipoic acid metabolism - Klebsiella pneumoniae subsp. pneumoniae KPNIH32
KEGG pathway kpg00785
Class: Metabolism > Metabolism of cofactors and vitamins

Modules complete in this genome:
- Glycine cleavage system (M00621)
- Pyruvate oxidation, pyruvate => acetyl-CoA (M00307)
- Lipoic acid biosynthesis, plants and bacteria, octanoyl-ACP => dihydrolipoyl-E2/H (M00881)
